Cardiolipin Biosynthesis CL(20:2(11Z,14Z)/14:0/20:5(5Z,8Z,11Z,14Z,17Z)/20:5(5Z,8Z,11Z,14Z,17Z)) (SMP0671766)

Organism: Rattus norvegicus
Category: Metabolite Pathway / Metabolic

Description:
Cardiolipin (CL) is an important component of the inner mitochondrial membrane where it constitutes about 20% of the total lipid composition. It is essential for the optimal function of numerous enzymes that are involved in mitochondrial energy metabolism (Wikipedia). Cardiolipin biosynthesis occurs mainly in the mitochondria, but there also exists an alternative synthesis route for CDP-diacylglycerol that takes place in the endoplasmic reticulum. This second route may supplement this pathway. All membrane-localized enzymes are coloured dark green in the image. First, dihydroxyacetone phosphate (or glycerone phosphate) from glycolysis is used by the cytosolic enzyme glycerol-3-phosphate dehydrogenase [NAD(+)] to synthesize sn-glycerol 3-phosphate. Second, the mitochondrial outer membrane enzyme glycerol-3-phosphate acyltransferase esterifies an acyl-group to the sn-1 position of sn-glycerol 3-phosphate to form 1-acyl-sn-glycerol 3-phosphate (lysophosphatidic acid or LPA). Third, the enzyme 1-acyl-sn-glycerol-3-phosphate acyltransferase converts LPA into phosphatidic acid (PA or 1,2-diacyl-sn-glycerol 3-phosphate) by esterifying an acyl-group to the sn-2 position of the glycerol backbone. PA is then transferred to the inner mitochondrial membrane to continue cardiolipin synthesis. Fourth, magnesium-dependent phosphatidate cytidylyltransferase catalyzes the conversion of PA into CDP-diacylglycerol. Fifth, CDP-diacylglycerol--glycerol-3-phosphate 3-phosphatidyltransferase synthesizes phosphatidylglycerophosphate (PGP). Sixth, phosphatidylglycerophosphatase and protein-tyrosine phosphatase dephosphorylates PGP to form phosphatidylglycerol (PG). Last, cardiolipin synthase catalyzes the synthesis of cardiolipin by transferring a phosphatidyl group from a second CDP-diacylglycerol to PG. It requires a divalent metal cation cofactor.

References:
PMID 15057822, PMID 22673903, PMID 15489334, PMID 15632090